model_Lplantarum_diamond_fast_sampler (BioSystemsUM/merlinv4_paper): Microbial metabolism in diverse environments
Organism: Lactiplantibacillus plantarum WCFS1
117 reactions and 112 genes.

1. L-Homoserine + NADP+ <=> L-Aspartate 4-semialdehyde + NADPH + H+, EC 1.1.1.3
   NADP+ + L-Homoserine <-> H+ + L-Aspartate 4-semialdehyde + NADPH  (inside)
   Genes: lp_2535 or lp_0571

2. L-Homoserine + NAD+ <=> L-Aspartate 4-semialdehyde + NADH + H+, EC 1.1.1.3
   NAD+ + L-Homoserine <-> H+ + L-Aspartate 4-semialdehyde + NADH  (inside)
   Genes: lp_2535 or lp_0571

3. L-Aspartate 4-semialdehyde + Orthophosphate + NADP+ <=> 4-Phospho-L-aspartate + NADPH + H+, EC 1.2.1.11
   NADP+ + L-Aspartate 4-semialdehyde + Orthophosphate <-> H+ + 4-Phospho-L-aspartate + NADPH  (inside)
   Genes: lp_2570 or lp_1346

4. ATP + L-Aspartate <=> ADP + 4-Phospho-L-aspartate, EC 2.7.2.4
   L-Aspartate + ATP <-> ADP + 4-Phospho-L-aspartate  (inside)
   Genes: lp_0979

5. L-Aspartate 4-semialdehyde + Pyruvate <=> (2S,4S)-4-Hydroxy-2,3,4,5-tetrahydrodipicolinate + H2O, EC 4.3.3.7
   L-Aspartate 4-semialdehyde + Pyruvate <-> H2O + (2S,4S)-4-Hydroxy-2,3,4,5-tetrahydrodipicolinate  (inside)
   Genes: lp_2685 or lp_2123

6. 2,3,4,5-Tetrahydrodipicolinate + NADP+ + H2O <=> (2S,4S)-4-Hydroxy-2,3,4,5-tetrahydrodipicolinate + NADPH + H+, EC 1.17.1.8
   H2O + 2,3,4,5-Tetrahydrodipicolinate + NADP+ <-> H+ + NADPH + (2S,4S)-4-Hydroxy-2,3,4,5-tetrahydrodipicolinate  (inside)
   Genes: lp_1874

7. 2,3,4,5-Tetrahydrodipicolinate + NAD+ + H2O <=> (2S,4S)-4-Hydroxy-2,3,4,5-tetrahydrodipicolinate + NADH + H+, EC 1.17.1.8
   H2O + 2,3,4,5-Tetrahydrodipicolinate + NAD+ <-> H+ + NADH + (2S,4S)-4-Hydroxy-2,3,4,5-tetrahydrodipicolinate  (inside)
   Genes: lp_1874

8. D-Glycerate + ATP <=> 2-Phospho-D-glycerate + ADP, EC 2.7.1.165
   D-Glycerate + ATP <-> 2-Phospho-D-glycerate + ADP  (inside)
   Genes: lp_3266

9. 2-Phospho-D-glycerate <=> 3-Phospho-D-glycerate, EC 5.4.2.12, 5.4.2.11
   2-Phospho-D-glycerate <-> 3-Phospho-D-glycerate  (inside)
   Genes: lp_3170 or lp_0597

10. 3-Phospho-D-glycerate + NAD+ <=> 3-Phosphonooxypyruvate + NADH + H+, EC 1.1.1.95
   NAD+ + 3-Phospho-D-glycerate <-> 3-Phosphonooxypyruvate + H+ + NADH  (inside)
   Genes: lp_0203

11. O-Phospho-L-serine + 2-Oxoglutarate <=> 3-Phosphonooxypyruvate + L-Glutamate, EC 2.6.1.52
   O-Phospho-L-serine + 2-Oxoglutarate <-> 3-Phosphonooxypyruvate + L-Glutamate  (inside)
   Genes: lp_0204

12. tRNA(Glu) + L-Glutamate + ATP <=> L-Glutamyl-tRNA(Glu) + Diphosphate + AMP, EC 6.1.1.17, 6.1.1.24
   L-Glutamate + ATP + tRNA(Glu) <-> Diphosphate + L-Glutamyl-tRNA(Glu) + AMP  (inside)
   Genes: lp_0609

13. L-Glutamate <=> 4-Aminobutanoate + CO2, EC 4.1.1.15
   L-Glutamate <-> 4-Aminobutanoate + CO2  (inside)
   Genes: lp_3420

14. L-Glutamate + NADP+ + H2O <=> 2-Oxoglutarate + Ammonia + NADPH + H+, EC 1.4.1.4, 1.4.1.3, 1.4.1.13
   L-Glutamate + H2O + NADP+ <-> H+ + Ammonia + NADPH + 2-Oxoglutarate  (inside)
   Genes: lp_1169

15. 2-Oxoglutarate + CoA + NAD+ <=> Succinyl-CoA + CO2 + NADH + H+, EC 1.2.4.2, 2.3.1.61, 1.8.1.4
   NAD+ + 2-Oxoglutarate + CoA <-> H+ + NADH + Succinyl-CoA + CO2  (inside)
   Genes: lp_2151

16. L-Aspartate + 2-Oxoglutarate <=> Oxaloacetate + L-Glutamate, EC 2.6.1.1
   L-Aspartate + 2-Oxoglutarate <-> L-Glutamate + Oxaloacetate  (inside)
   Genes: lp_1280

17. ATP + L-Glutamate + Ammonia <=> ADP + Orthophosphate + L-Glutamine, EC 6.3.1.2
   L-Glutamate + Ammonia + ATP <-> ADP + Orthophosphate + L-Glutamine  (inside)
   Genes: lp_1581

18. ATP + Oxaloacetate <=> ADP + Phosphoenolpyruvate + CO2, EC 4.1.1.49
   ATP + Oxaloacetate <-> Phosphoenolpyruvate + ADP + CO2  (inside)
   Genes: lp_3418

19. ATP + Pyruvate + H2O <=> AMP + Phosphoenolpyruvate + Orthophosphate, EC 2.7.9.2
   H2O + ATP + Pyruvate <-> Phosphoenolpyruvate + AMP + Orthophosphate  (inside)
   Genes: lp_1912

20. 2-Phospho-D-glycerate <=> Phosphoenolpyruvate + H2O, EC 4.2.1.11
   2-Phospho-D-glycerate <-> Phosphoenolpyruvate + H2O  (inside)
   Genes: lp_0792 or lp_1920

21. ATP + Pyruvate <=> ADP + Phosphoenolpyruvate, EC 2.7.1.40
   ATP + Pyruvate <-> Phosphoenolpyruvate + ADP  (inside)
   Genes: lp_1897

22. (S)-Malate + NAD+ <=> Oxaloacetate + NADH + H+, EC 1.1.1.37, 1.1.1.299
   NAD+ + (S)-Malate <-> H+ + NADH + Oxaloacetate  (inside)
   Genes: lp_3150 or lp_1082

23. ATP + Pyruvate + HCO3- <=> ADP + Orthophosphate + Oxaloacetate, EC 6.4.1.1
   ATP + Pyruvate + HCO3- <-> ADP + Orthophosphate + Oxaloacetate  (inside)
   Genes: lp_2136 or (lp_2136 and lp_1678)

24. (3S)-Citryl-CoA <=> Acetyl-CoA + Oxaloacetate, EC 4.1.3.34
   (3S)-Citryl-CoA <-> Oxaloacetate + Acetyl-CoA  (inside)
   Genes: lp_1108

25. ATP + Acetyl-CoA + HCO3- <=> ADP + Orthophosphate + Malonyl-CoA, EC 6.4.1.2
   ATP + HCO3- + Acetyl-CoA <-> ADP + Malonyl-CoA + Orthophosphate  (inside)
   Genes: lp_0589

26. Pyruvate + CoA + NAD+ <=> Acetyl-CoA + CO2 + NADH + H+, EC 1.2.4.1, 2.3.1.12, 1.8.1.4
   NAD+ + Pyruvate + CoA <-> H+ + NADH + CO2 + Acetyl-CoA  (inside)
   Genes: lp_2154 or lp_2152 or lp_2151 or lp_2153

27. Acetyl-CoA + Orthophosphate <=> CoA + Acetyl phosphate, EC 2.3.1.8
   Orthophosphate + Acetyl-CoA <-> Acetyl phosphate + CoA  (inside)
   Genes: lp_0807

28. ATP + Acetate <=> ADP + Acetyl phosphate, EC 2.7.2.1, 2.7.2.15
   Acetate + ATP <-> ADP + Acetyl phosphate  (inside)
   Genes: lp_0310 or lp_2242 or lp_0210

29. Acetyl-CoA + Formate <=> CoA + Pyruvate, EC 2.3.1.54
   Formate + Acetyl-CoA <-> Pyruvate + CoA  (inside)
   Genes: lp_3313

30. (R)-Lactate + NAD+ <=> Pyruvate + NADH + H+, EC 1.1.1.28
   NAD+ + (R)-Lactate <-> H+ + NADH + Pyruvate  (inside)
   Genes: lp_0874 or lp_2057

31. 2-Aminoethylphosphonate + Pyruvate <=> Phosphonoacetaldehyde + L-Alanine, EC 2.6.1.37
   Pyruvate + 2-Aminoethylphosphonate <-> Phosphonoacetaldehyde + L-Alanine  (inside)
   Genes: lp_0710

32. Phosphonoacetaldehyde + H2O <=> Acetaldehyde + Orthophosphate, EC 3.11.1.1
   H2O + Phosphonoacetaldehyde <-> Acetaldehyde + Orthophosphate  (inside)
   Genes: lp_0711

33. Acetaldehyde + NAD+ + H2O <=> Acetate + NADH + H+, EC 1.2.1.5, 1.2.1.3
   H2O + Acetaldehyde + NAD+ <-> H+ + Acetate + NADH  (inside)
   Genes: lp_1665 or lp_2873

34. O-Acetyl-L-serine + Hydrogen sulfide <=> L-Cysteine + Acetate, EC 2.5.1.65, 2.5.1.47
   Hydrogen sulfide + O-Acetyl-L-serine <-> Acetate + L-Cysteine  (inside)
   Genes: lp_2536 or lp_0256

35. Ethanol + NAD+ <=> Acetaldehyde + NADH + H+, EC 1.1.1.71, 1.1.1.1
   NAD+ + Ethanol <-> H+ + Acetaldehyde + NADH  (inside)
   Genes: lp_1665 or lp_2873

36. (S)-Lactate + NAD+ <=> Pyruvate + NADH + H+, EC 1.1.1.27
   NAD+ + (S)-Lactate <-> H+ + NADH + Pyruvate  (inside)
   Genes: lp_2349 or lp_0537 or lp_0350 or lp_1245 or lp_1101

37. (S)-Malate + NAD+ <=> Pyruvate + CO2 + NADH + H+, EC 1.1.1.38, 1.1.1.39
   NAD+ + (S)-Malate <-> H+ + NADH + Pyruvate + CO2  (inside)
   Genes: lp_1105

38. L-Serine + Acetyl-CoA <=> O-Acetyl-L-serine + CoA, EC 2.3.1.30
   L-Serine + Acetyl-CoA <-> O-Acetyl-L-serine + CoA  (inside)
   Genes: lp_0254

39. ATP + 3-Phospho-D-glycerate <=> ADP + 3-Phospho-D-glyceroyl phosphate, EC 2.7.2.3
   ATP + 3-Phospho-D-glycerate <-> ADP + 3-Phospho-D-glyceroyl phosphate  (inside)
   Genes: lp_0790

40. D-Glyceraldehyde 3-phosphate + Orthophosphate + NAD+ <=> 3-Phospho-D-glyceroyl phosphate + NADH + H+, EC 1.2.1.59, 1.2.1.12
   NAD+ + Orthophosphate + D-Glyceraldehyde 3-phosphate <-> H+ + NADH + 3-Phospho-D-glyceroyl phosphate  (inside)
   Genes: lp_0789

41. D-Glucose 1-phosphate <=> alpha-D-Glucose 6-phosphate, EC 5.4.2.2, 5.4.2.5
   D-Glucose 1-phosphate <-> alpha-D-Glucose 6-phosphate  (inside)
   Genes: lp_0764

42. alpha-D-Glucose 6-phosphate <=> beta-D-Glucose 6-phosphate, EC 5.3.1.9, 5.1.3.15
   alpha-D-Glucose 6-phosphate <-> beta-D-Glucose 6-phosphate  (inside)
   Genes: lp_2502

43. beta-D-Glucose 6-phosphate <=> beta-D-Fructose 6-phosphate, EC 5.3.1.9
   beta-D-Glucose 6-phosphate <-> beta-D-Fructose 6-phosphate  (inside)
   Genes: lp_2502

44. Sedoheptulose 7-phosphate + D-Glyceraldehyde 3-phosphate <=> D-Erythrose 4-phosphate + beta-D-Fructose 6-phosphate, EC 2.2.1.2
   Sedoheptulose 7-phosphate + D-Glyceraldehyde 3-phosphate <-> beta-D-Fructose 6-phosphate + D-Erythrose 4-phosphate  (inside)
   Genes: lp_3539

45. Sedoheptulose 1,7-bisphosphate <=> Glycerone phosphate + D-Erythrose 4-phosphate, EC 4.1.2.13
   Sedoheptulose 1,7-bisphosphate <-> Glycerone phosphate + D-Erythrose 4-phosphate  (inside)
   Genes: lp_0330

46. D-Fructose 1-phosphate <=> Glycerone phosphate + D-Glyceraldehyde, EC 4.1.2.13
   D-Fructose 1-phosphate <-> D-Glyceraldehyde + Glycerone phosphate  (inside)
   Genes: lp_0330

47. D-Glyceraldehyde 3-phosphate <=> Glycerone phosphate, EC 5.3.1.1
   D-Glyceraldehyde 3-phosphate <-> Glycerone phosphate  (inside)
   Genes: lp_0791

48. beta-D-Fructose 1,6-bisphosphate <=> Glycerone phosphate + D-Glyceraldehyde 3-phosphate, EC 4.1.2.13
   beta-D-Fructose 1,6-bisphosphate <-> Glycerone phosphate + D-Glyceraldehyde 3-phosphate  (inside)
   Genes: lp_0330

49. D-Fructose 1,6-bisphosphate <=> Glycerone phosphate + D-Glyceraldehyde 3-phosphate, EC 4.1.2.13
   D-Fructose 1,6-bisphosphate <-> Glycerone phosphate + D-Glyceraldehyde 3-phosphate  (inside)
   Genes: lp_0330

50. L-Rhamnulose 1-phosphate <=> Glycerone phosphate + (S)-Lactaldehyde, EC 4.1.2.19
   L-Rhamnulose 1-phosphate <-> Glycerone phosphate + (S)-Lactaldehyde  (inside)
   Genes: lp_3592

51. Sedoheptulose 7-phosphate + D-Glyceraldehyde 3-phosphate <=> D-Ribose 5-phosphate + D-Xylulose 5-phosphate, EC 2.2.1.1
   Sedoheptulose 7-phosphate + D-Glyceraldehyde 3-phosphate <-> D-Xylulose 5-phosphate + D-Ribose 5-phosphate  (inside)
   Genes: lp_1083 or lp_3135 or lp_3538

52. D-Ribose 5-phosphate <=> D-Ribulose 5-phosphate, EC 5.3.1.6
   D-Ribose 5-phosphate <-> D-Ribulose 5-phosphate  (inside)
   Genes: lp_0602

53. 6-Phospho-D-gluconate + NAD+ <=> D-Ribulose 5-phosphate + CO2 + NADH + H+, EC 1.1.1.343, 1.1.1.351
   NAD+ + 6-Phospho-D-gluconate <-> H+ + NADH + D-Ribulose 5-phosphate + CO2  (inside)
   Genes: lp_1541 or lp_1251

54. D-Ribulose 5-phosphate <=> D-Xylulose 5-phosphate, EC 5.1.3.1
   D-Ribulose 5-phosphate <-> D-Xylulose 5-phosphate  (inside)
   Genes: lp_1621

55. L-Ribulose 5-phosphate <=> D-Xylulose 5-phosphate, EC 5.1.3.4
   L-Ribulose 5-phosphate <-> D-Xylulose 5-phosphate  (inside)
   Genes: lp_3555

56. D-Fructose 6-phosphate + D-Glyceraldehyde 3-phosphate <=> D-Erythrose 4-phosphate + D-Xylulose 5-phosphate, EC 2.2.1.1
   D-Fructose 6-phosphate + D-Glyceraldehyde 3-phosphate <-> D-Xylulose 5-phosphate + D-Erythrose 4-phosphate  (inside)
   Genes: lp_1083 or lp_3135 or lp_3538

57. beta-D-Fructose 6-phosphate + D-Glyceraldehyde 3-phosphate <=> D-Erythrose 4-phosphate + D-Xylulose 5-phosphate, EC 2.2.1.1
   beta-D-Fructose 6-phosphate + D-Glyceraldehyde 3-phosphate <-> D-Xylulose 5-phosphate + D-Erythrose 4-phosphate  (inside)
   Genes: lp_0491 or lp_3135 or lp_1083 or lp_3538

58. 6-Phospho-D-gluconate + NADP+ <=> D-Ribulose 5-phosphate + CO2 + NADPH + H+, EC 1.1.1.44, 1.1.1.351
   NADP+ + 6-Phospho-D-gluconate <-> H+ + NADPH + D-Ribulose 5-phosphate + CO2  (inside)
   Genes: lp_1541 or lp_1251

59. ATP + D-Ribose 5-phosphate <=> AMP + 5-Phospho-alpha-D-ribose 1-diphosphate, EC 2.7.6.1
   ATP + D-Ribose 5-phosphate <-> AMP + 5-Phospho-alpha-D-ribose 1-diphosphate  (inside)
   Genes: lp_0471 or lp_2166

60. ATP + beta-D-Fructose 6-phosphate <=> ADP + beta-D-Fructose 1,6-bisphosphate, EC 2.7.1.11
   ATP + beta-D-Fructose 6-phosphate <-> beta-D-Fructose 1,6-bisphosphate + ADP  (inside)
   Genes: lp_1898

61. alpha-D-Glucose 6-phosphate <=> beta-D-Fructose 6-phosphate, EC 5.3.1.9
   alpha-D-Glucose 6-phosphate <-> beta-D-Fructose 6-phosphate  (inside)
   Genes: lp_2502

62. beta-D-Glucose 6-phosphate + NADP+ <=> D-Glucono-1,5-lactone 6-phosphate + NADPH + H+, EC 1.1.1.49, 1.1.1.363
   beta-D-Glucose 6-phosphate + NADP+ <-> D-Glucono-1,5-lactone 6-phosphate + H+ + NADPH  (inside)
   Genes: lp_2681

63. ATP + beta-D-Glucose <=> ADP + beta-D-Glucose 6-phosphate, EC 2.7.1.2, 2.7.1.1
   ATP + beta-D-Glucose <-> beta-D-Glucose 6-phosphate + ADP  (inside)
   Genes: lp_1573

64. ATP + alpha-D-Glucose <=> ADP + alpha-D-Glucose 6-phosphate, EC 2.7.1.2, 2.7.1.1
   alpha-D-Glucose + ATP <-> ADP + alpha-D-Glucose 6-phosphate  (inside)
   Genes: lp_1573

65. 2,4,5-Trichloro-2,5-cyclohexadiene-1-ol <=> 2,5-Dichlorophenol + Hydrochloric acid
   2,4,5-Trichloro-2,5-cyclohexadiene-1-ol <-> 2,5-Dichlorophenol + Hydrochloric acid  (inside)

66. Chloroacetic acid + H2O <=> Glycolate + Hydrochloric acid, EC 3.8.1.3, 3.8.1.2
   H2O + Chloroacetic acid <-> Glycolate + Hydrochloric acid  (inside)
   Genes: lp_2835

67. 2-Chloro-2,5-dihydro-5-oxofuran-2-acetate <=> cis-4-Carboxymethylenebut-2-en-4-olide + Hydrochloric acid
   2-Chloro-2,5-dihydro-5-oxofuran-2-acetate <-> cis-4-Carboxymethylenebut-2-en-4-olide + Hydrochloric acid  (inside)

68. 1,2,4-Trichlorobenzene + Hydrochloric acid <=> 1,3,4,6-Tetrachloro-1,4-cyclohexadiene
   Hydrochloric acid + 1,2,4-Trichlorobenzene <-> 1,3,4,6-Tetrachloro-1,4-cyclohexadiene  (inside)

69. 5-(N-Methyl-4,5-dihydro-1H-pyrrol-2-yl)pyridin-2-ol + H2O <=> 6-Hydroxypseudooxynicotine, EC 1.5.3.5, 1.5.3.6
   H2O + 5-(N-Methyl-4,5-dihydro-1H-pyrrol-2-yl)pyridin-2-ol <-> 6-Hydroxypseudooxynicotine  (inside)

70. Pyridoxine + Oxygen <=> Pyridoxal + Hydrogen peroxide, EC 1.4.3.5, 1.1.3.12
   Oxygen + Pyridoxine <-> Pyridoxal + Hydrogen peroxide  (inside)
   Genes: lp_0030

71. Pyridoxamine + H2O + Oxygen <=> Pyridoxal + Ammonia + Hydrogen peroxide, EC 1.4.3.5
   H2O + Oxygen + Pyridoxamine <-> Ammonia + Pyridoxal + Hydrogen peroxide  (inside)
   Genes: lp_0030

72. Pyridoxine + NADP+ <=> Pyridoxal + NADPH + H+, EC 1.1.1.65
   NADP+ + Pyridoxine <-> H+ + NADPH + Pyridoxal  (inside)
   Genes: lp_0137

73. 4-Carboxy-2-hydroxy-6-methoxy-6-oxohexa-2,4-dienoate <=> 2-Pyrone-4,6-dicarboxylate + Methanol
   4-Carboxy-2-hydroxy-6-methoxy-6-oxohexa-2,4-dienoate <-> 2-Pyrone-4,6-dicarboxylate + Methanol  (inside)

74. 2,3-Dihydroxybenzoate <=> Catechol + CO2, EC 4.1.1.46
   2,3-Dihydroxybenzoate <-> Catechol + CO2  (inside)
   Genes: lp_3427

75. cis-3-Chloro-2-propene-1-ol + NAD+ <=> cis-3-Chloroallyl aldehyde + NADH + H+, EC 1.1.1.1
   cis-3-Chloro-2-propene-1-ol + NAD+ <-> H+ + NADH + cis-3-Chloroallyl aldehyde  (inside)
   Genes: lp_2873 or lp_1665

76. cis-3-Chloroallyl aldehyde + H2O <=> cis-3-Chloroacrylic acid + 2 H+, EC 1.2.1.3
   H2O + cis-3-Chloroallyl aldehyde <-> 2 H+ + cis-3-Chloroacrylic acid  (inside)
   Genes: lp_1665 or lp_2873

77. (2R,3R)-3-Methylglutamyl-5-semialdehyde-N6-lysine <=> L-Pyrrolysine + H2O
   (2R,3R)-3-Methylglutamyl-5-semialdehyde-N6-lysine <-> H2O + L-Pyrrolysine  (inside)

78. (2-Naphthyl)methanol + NAD+ <=> 2-Naphthaldehyde + NADH + H+, EC 1.1.1.1
   (2-Naphthyl)methanol + NAD+ <-> H+ + NADH + 2-Naphthaldehyde  (inside)
   Genes: lp_2873 or lp_1665

79. myo-Inositol + NAD+ <=> 2,4,6/3,5-Pentahydroxycyclohexanone + NADH + H+, EC 1.1.1.18
   myo-Inositol + NAD+ <-> H+ + 2,4,6/3,5-Pentahydroxycyclohexanone + NADH  (inside)
   Genes: lp_3606 or lp_3608 or lp_3612

80. scyllo-Inositol + NADP+ <=> 2,4,6/3,5-Pentahydroxycyclohexanone + NADPH + H+, EC 1.1.1.371
   NADP+ + scyllo-Inositol <-> H+ + 2,4,6/3,5-Pentahydroxycyclohexanone + NADPH  (inside)
   Genes: lp_1161

81. 2,4,6/3,5-Pentahydroxycyclohexanone <=> 3D-3,5/4-Trihydroxycyclohexane-1,2-dione + H2O, EC 4.2.1.44
   2,4,6/3,5-Pentahydroxycyclohexanone <-> H2O + 3D-3,5/4-Trihydroxycyclohexane-1,2-dione  (inside)
   Genes: lp_3607

82. N-Succinyl-LL-2,6-diaminoheptanedioate + H2O <=> Succinate + LL-2,6-Diaminoheptanedioate, EC 3.5.1.18
   H2O + N-Succinyl-LL-2,6-diaminoheptanedioate <-> LL-2,6-Diaminoheptanedioate + Succinate  (inside)
   Genes: lp_1923 or lp_2855

83. Succinate + NAD+ <=> Fumarate + NADH + H+, EC 1.3.1.6
   Succinate + NAD+ <-> H+ + Fumarate + NADH  (inside)
   Genes: lp_1350 or lp_0146

84. (S)-Malate <=> Fumarate + H2O, EC 4.2.1.2
   (S)-Malate <-> H2O + Fumarate  (inside)
   Genes: lp_1112 or lp_2830 or (lp_1090 and lp_1089)

85. Succinate semialdehyde + NADP+ + H2O <=> Succinate + NADPH + H+, EC 1.2.1.79, 1.2.1.16
   H2O + NADP+ + Succinate semialdehyde <-> H+ + Succinate + NADPH  (inside)
   Genes: lp_3092

86. LL-2,6-Diaminoheptanedioate <=> meso-2,6-Diaminoheptanedioate, EC 5.1.1.7
   LL-2,6-Diaminoheptanedioate <-> meso-2,6-Diaminoheptanedioate  (inside)
   Genes: lp_2185

87. meso-2,6-Diaminoheptanedioate <=> L-Lysine + CO2, EC 4.1.1.20
   meso-2,6-Diaminoheptanedioate <-> L-Lysine + CO2  (inside)
   Genes: lp_1713

88. 2-Carboxy-2,5-dihydro-5-oxofuran-2-acetate <=> 2-Oxo-2,3-dihydrofuran-5-acetate + CO2, EC 4.1.1.44
   2-Carboxy-2,5-dihydro-5-oxofuran-2-acetate <-> 2-Oxo-2,3-dihydrofuran-5-acetate + CO2  (inside)
   Genes: lp_2852

89. trans-3-Chloro-2-propene-1-ol + NAD+ <=> trans-3-Chloroallyl aldehyde + NADH + H+, EC 1.1.1.1
   trans-3-Chloro-2-propene-1-ol + NAD+ <-> H+ + trans-3-Chloroallyl aldehyde + NADH  (inside)
   Genes: lp_2873 or lp_1665

90. trans-3-Chloroallyl aldehyde + H2O <=> trans-3-Chloroacrylic acid + 2 H+, EC 1.2.1.3
   H2O + trans-3-Chloroallyl aldehyde <-> 2 H+ + trans-3-Chloroacrylic acid  (inside)
   Genes: lp_2873 or lp_1665

91. ATP + L-Homoserine <=> ADP + O-Phospho-L-homoserine, EC 2.7.1.39
   ATP + L-Homoserine <-> ADP + O-Phospho-L-homoserine  (inside)
   Genes: lp_0572

92. ATP + Propanoyl-CoA + HCO3- <=> ADP + Orthophosphate + (S)-Methylmalonyl-CoA, EC 6.4.1.3
   ATP + Propanoyl-CoA + HCO3- <-> ADP + Orthophosphate + (S)-Methylmalonyl-CoA  (inside)
   Genes: lp_0590

93. Glutathione + Formaldehyde <=> S-(Hydroxymethyl)glutathione, EC 4.4.1.22
   Formaldehyde + Glutathione <-> S-(Hydroxymethyl)glutathione  (inside)

94. 1D-chiro-Inositol + NAD+ <=> 1-Keto-D-chiro-inositol + NADH + H+, EC 1.1.1.369
   NAD+ + 1D-chiro-Inositol <-> H+ + 1-Keto-D-chiro-inositol + NADH  (inside)
   Genes: lp_3606

95. L-Rhamnose <=> L-Rhamnulose, EC 5.3.1.14
   L-Rhamnose <-> L-Rhamnulose  (inside)
   Genes: lp_3593

96. ATP + L-Rhamnulose <=> ADP + L-Rhamnulose 1-phosphate, EC 2.7.1.5
   L-Rhamnulose + ATP <-> ADP + L-Rhamnulose 1-phosphate  (inside)
   Genes: lp_3595

97. (S)-Malate <=> (S)-Lactate + CO2, EC 4.1.1.101
   (S)-Malate <-> (S)-Lactate + CO2  (inside)
   Genes: lp_1118

98. N-Methylmyosmine + H2O <=> Pseudooxynicotine
   H2O + N-Methylmyosmine <-> Pseudooxynicotine  (inside)

99. (R)-3-Hydroxybutanoyl-CoA + NADP+ <=> Acetoacetyl-CoA + NADPH + H+, EC 1.1.1.36
   (R)-3-Hydroxybutanoyl-CoA + NADP+ <-> H+ + Acetoacetyl-CoA + NADPH  (inside)
   Genes: lp_3096

100. (2R)-3-Sulfolactate + NAD+ <=> 3-Sulfopyruvate + NADH + H+, EC 1.1.1.37, 1.1.1.337
   (2R)-3-Sulfolactate + NAD+ <-> H+ + NADH + 3-Sulfopyruvate  (inside)
   Genes: lp_3150 or lp_1082

101. 4-Hydroxyphenylacetate + Oxygen + NADH + H+ <=> 3,4-Dihydroxyphenylacetate + NAD+ + H2O, EC 1.14.14.9
   Oxygen + H+ + 4-Hydroxyphenylacetate + NADH <-> H2O + 3,4-Dihydroxyphenylacetate + NAD+  (inside)
   Genes: lp_0070

102. 2,6-Dihydroxypseudooxynicotine <=> 2,6-Dihydroxy-N-methylmyosmine + H2O
   2,6-Dihydroxypseudooxynicotine <-> H2O + 2,6-Dihydroxy-N-methylmyosmine  (inside)

103. Trichloroethanol <=> Chloral
   Trichloroethanol <-> Chloral  (inside)

104. alpha-D-Glucose <=> beta-D-Glucose, EC 5.1.3.3
   alpha-D-Glucose <-> beta-D-Glucose  (inside)
   Genes: lp_1731 or lp_3487

105. Chloroacetaldehyde + NAD+ + H2O <=> Chloroacetic acid + NADH + H+, EC 1.2.1.3
   H2O + NAD+ + Chloroacetaldehyde <-> H+ + NADH + Chloroacetic acid  (inside)
   Genes: lp_1665 or lp_2873

106. 1-Hydroxymethylnaphthalene + NAD+ <=> 1-Naphthaldehyde + NADH + H+, EC 1.1.1.1
   1-Hydroxymethylnaphthalene + NAD+ <-> H+ + 1-Naphthaldehyde + NADH  (inside)
   Genes: lp_2873 or lp_1665

107. 9alpha-Hydroxyandrosta-1,4-diene-3,17-dione <=> 3-Hydroxy-9,10-secoandrosta-1,3,5(10)-triene-9,17-dione
   9alpha-Hydroxyandrosta-1,4-diene-3,17-dione <-> 3-Hydroxy-9,10-secoandrosta-1,3,5(10)-triene-9,17-dione  (inside)

108. 2 2,3,6-Trihydroxypyridine + 2 Oxygen <=> Blue pigment + 2 Hydrogen peroxide
   2 Oxygen + 2 2,3,6-Trihydroxypyridine <-> Blue pigment + 2 Hydrogen peroxide  (inside)

109. ATP + Sulfate <=> Diphosphate + Adenylyl sulfate, EC 2.7.7.4
   ATP + Sulfate <-> Diphosphate + Adenylyl sulfate  (inside)
   Genes: lp_1378

110. 3'-Phosphoadenylyl sulfate + H2O <=> Adenylyl sulfate + Orthophosphate, EC 3.1.3.7
   H2O + 3'-Phosphoadenylyl sulfate <-> Orthophosphate + Adenylyl sulfate  (inside)
   Genes: lp_1380 or lp_2279

111. ATP + Adenylyl sulfate <=> ADP + 3'-Phosphoadenylyl sulfate, EC 2.7.1.25
   ATP + Adenylyl sulfate <-> ADP + 3'-Phosphoadenylyl sulfate  (inside)
   Genes: lp_1379

112. D-Allose 6-phosphate <=> D-Allulose 6-phosphate, EC 5.3.1.6
   D-Allose 6-phosphate <-> D-Allulose 6-phosphate  (inside)
   Genes: lp_0602 or lp_0354

113. 1-Carboxybiuret <=> Biuret + CO2
   1-Carboxybiuret <-> CO2 + Biuret  (inside)

114. ATP + D-Fructose 6-phosphate <=> ADP + D-Fructose 1,6-bisphosphate, EC 2.7.1.11
   ATP + D-Fructose 6-phosphate <-> ADP + D-Fructose 1,6-bisphosphate  (inside)
   Genes: lp_1898

115. L-Serine + 5,6,7,8-Tetrahydromethanopterin <=> 5,10-Methylenetetrahydromethanopterin + Glycine + H2O, EC 2.1.2.1
   5,6,7,8-Tetrahydromethanopterin + L-Serine <-> 5,10-Methylenetetrahydromethanopterin + Glycine + H2O  (inside)
   Genes: lp_2375

116. 5,10-Methylenetetrahydrofolate + Glycine + H2O <=> Tetrahydrofolate + L-Serine, EC 2.1.2.1
   Glycine + H2O + 5,10-Methylenetetrahydrofolate <-> L-Serine + Tetrahydrofolate  (inside)
   Genes: lp_2375

117. Tetrahydrofolate + Formate + ATP <=> ADP + Orthophosphate + 10-Formyltetrahydrofolate, EC 6.3.4.3
   ATP + Formate + Tetrahydrofolate <-> ADP + Orthophosphate + 10-Formyltetrahydrofolate  (inside)
   Genes: lp_1779